Cardiolipin Biosynthesis CL(13:0/i-14:0/17:0/i-19:0) (SMP0197448)

Organism: Homo sapiens
Category: Metabolite Pathway / Metabolic

Description
Cardiolipin (CL) is an important component of the inner mitochondrial membrane where it constitutes about 20% of the total lipid composition. It is essential for the optimal function of numerous enzymes that are involved in mitochondrial energy metabolism (Wikipedia). Cardiolipin biosynthesis occurs mainly in the mitochondria, but there also exists an alternative synthesis route for CDP-diacylglycerol that takes place in the endoplasmic reticulum. This second route may supplement this pathway. All membrane-localized enzymes are coloured dark green in the image. First, dihydroxyacetone phosphate (or glycerone phosphate) from glycolysis is used by the cytosolic enzyme glycerol-3-phosphate dehydrogenase [NAD(+)] to synthesize sn-glycerol 3-phosphate. Second, the mitochondrial outer membrane enzyme glycerol-3-phosphate acyltransferase esterifies an acyl-group to the sn-1 position of sn-glycerol 3-phosphate to form 1-acyl-sn-glycerol 3-phosphate (lysophosphatidic acid or LPA). Third, the enzyme 1-acyl-sn-glycerol-3-phosphate acyltransferase converts LPA into phosphatidic acid (PA or 1,2-diacyl-sn-glycerol 3-phosphate) by esterifying an acyl-group to the sn-2 position of the glycerol backbone. PA is then transferred to the inner mitochondrial membrane to continue cardiolipin synthesis. Fourth, magnesium-dependent phosphatidate cytidylyltransferase catalyzes the conversion of PA into CDP-diacylglycerol. Fifth, CDP-diacylglycerol--glycerol-3-phosphate 3-phosphatidyltransferase synthesizes phosphatidylglycerophosphate (PGP). Sixth, phosphatidylglycerophosphatase and protein-tyrosine phosphatase dephosphorylates PGP to form phosphatidylglycerol (PG). Last, cardiolipin synthase catalyzes the synthesis of cardiolipin by transferring a phosphatidyl group from a second CDP-diacylglycerol to PG. It requires a divalent metal cation cofactor.

References
PMID 16678169, PMID 21173190, PMID 22409430, PMID 18238778, PMID 16460752, PMID 24549054, PMID 7772607, PMID 14702039, PMID 17974005